Tyrosine metabolism in Mycobacterium fragae
Subsystem of 1260918.5 (emmamglass/ProbioticsAndWomensHealth), a genome-scale metabolic model of Mycobacterium fragae. It holds 22 reactions and 23 genes.
The model file names no subsystems; reactions are grouped by the subsystem or pathway that their identifiers have in BiGG, VMH, KEGG or MetaCyc, so a group may be only a fragment of its pathway.
The model names genes by KEGG entries, such as mxe:MYXE_26640. These are probably homologs, not this organism's own genes.

1. Adrenaline O-Methyltransferase, EC 2.1.1.6
   L-Adrenaline + S-Adenosyl-L-methionine ⇌ L-Metanephrine + S-Adenosyl-homocysteine + H+  (cytosol)
   Genes: mxe:MYXE_26640

2. S-Adenosyl-L-methionine:catechol O-methyltransferase, EC 2.1.1.6
   Dihydroxymandelic acid + S-Adenosyl-L-methionine ⇌ Vanillylmandelic acid + S-Adenosyl-homocysteine + H+  (cytosol)
   Genes: mxe:MYXE_26640

3. RXN6666-7, EC 2.1.1.6
   Dopamine + S-Adenosyl-L-methionine ⇌ 3-Methoxytyramine + S-Adenosyl-homocysteine + H+  (cytosol)
   Genes: mxe:MYXE_26640

4. S-Adenosyl-L-methionine:catechol O-methyltransferase, EC 2.1.1.6
   3,4-Dihydroxyphenylethyleneglycol + S-Adenosyl-L-methionine ⇌ 3-Methoxy-4-hydroxyphenylethyleneglycol + S-Adenosyl-homocysteine + H+  (cytosol)
   Genes: mxe:MYXE_26640

5. S-Adenosyl-L-methionine:catechol O-methyltransferase, EC 2.1.1.25, 2.1.1.6
   Homoprotocatechuate + S-Adenosyl-L-methionine ⇌ Homovanillate + S-Adenosyl-homocysteine + H+  (cytosol)
   Genes: mxe:MYXE_26640

6. Noradrenaline O-Methyltransferase, EC 2.1.1.6
   Arterenol + S-Adenosyl-L-methionine ⇌ L-Normetanephrine + S-Adenosyl-homocysteine + H+  (cytosol)
   Genes: mxe:MYXE_26640

7. Normetanephrine Oxidase, EC 1.4.3.4
   H2O + O2 + L-Normetanephrine → 3-Methoxy-4-hydroxyphenylglycolaldehyde + NH3 + H2O2  (cytosol)
   Genes: mhad:B586_07225 or mnv:MNVI_29050

8. 3-Methoxytyramine:Oxygen Oxidoreductase (Deaminating) (Copper-Containing), EC 1.4.3.4
   H2O + O2 + 3-Methoxytyramine → 3-Methoxy-4-hydroxyphenylacetaldehyde + NH3 + H2O2  (cytosol)
   Genes: mhad:B586_07225 or mnv:MNVI_29050

9. Metanephrine Oxidase, EC 1.4.3.4
   H2O + O2 + L-Metanephrine → H2O2 + Methanamine + 3-Methoxy-4-hydroxyphenylglycolaldehyde  (cytosol)
   Genes: mhad:B586_07225 or mnv:MNVI_29050

10. 3,4-Dihydroxy-L-Phenylalanine:Oxygen 4,5-Oxidoreductase (Recyclizing), EC 1.13.11.-, 1.13.11.29
   L-Dopa + O2 → 4-(L-Alanin-3-yl)-2-hydroxy-cis,cis-muconate 6-semialdehyde + H+  (cytosol)
   Genes: mtv:RVBD_0781

11. Homogentisate 1,2-dioxygenase, EC 1.13.11.5
   Homogentisate + O2 → 4-Maleylacetoacetate + H+  (cytosol)
   Genes: mav:MAV_4022

12. Adrenaline Oxidase, EC 1.4.3.4
   H2O + O2 + L-Adrenaline → H2O2 + Methanamine + 3,4-Dihydroxymandelaldehyde  (cytosol)
   Genes: mhad:B586_07225 or mnv:MNVI_29050

13. 3,4-Dihydroxyphenylglycolaldehyde Reductase, EC 1.1.1.1
   3,4-Dihydroxymandelaldehyde + NADH + H+ ⇌ NAD + 3,4-Dihydroxyphenylethyleneglycol  (cytosol)
   Genes: mnv:MNVI_44860 or sma:SAVERM_7169 or mdx:BTO20_12475 or gpo:GPOL_c28920 or pact:CA264_20025 or mnv:MNVI_18740 or mmi:MMAR_2782 or mxe:MYXE_28270 or nfa:NFA_35620 or mxe:MYXE_06840 or mit:OCO_26870 or bpe:BP0777 or mnv:MNVI_18990

14. 4-(2-Aminoethyl)-1,2-benzenediol:oxygen, EC 1.4.3.21, 1.4.3.4, 1.4.3.6
   H2O + O2 + Dopamine → Protocatechuatealdehyde + NH3 + H2O2  (cytosol)
   Genes: mhad:B586_07225 or mnv:MNVI_29050

15. Tyramine:oxygen oxidoreductase(deaminating)(flavin-containing), EC 1.4.3.21, 1.4.3.4, 1.4.3.6
   Tyramine + H2O + O2 → 4-Hydroxyphenylacetaldehyde + NH3 + H2O2  (cytosol)
   Genes: mhad:B586_07225 or mnv:MNVI_29050

16. Noradrenaline Oxidase, EC 1.4.3.4
   H2O + O2 + Arterenol → NH3 + H2O2 + 3,4-Dihydroxymandelaldehyde  (cytosol)
   Genes: mhad:B586_07225 or mnv:MNVI_29050

17. 3-Hydroxyphenylacetate,NADH:oxygen oxidoreductase (3-hydroxylating), EC 1.14.13.3, 1.14.14.9
   3-Hydroxyphenylacetate + NADH + O2 + H+ → H2O + NAD + Homoprotocatechuate  (cytosol)
   Genes: plul:FOB45_04645

18. 4-hydroxyphenylacetate,NADH:oxygen oxidoreductase (3-hydroxylating), EC 1.14.13.3, 1.14.14.9
   4-Hydroxyphenylacetate + NADH + O2 + H+ → Homoprotocatechuate + H2O + NAD  (cytosol)
   Genes: plul:FOB45_04645

19. 5-Oxopent-3-ene-1,2,5-tricarboxylate carboxy-lyase, EC 4.1.1.68
   5-Carboxy-2-oxohept-3-enedioate + H+ → 2-Hydroxyhepta-2,4-dienedioate + CO2  (cytosol)
   Genes: sti:Sthe_2803

20. rxn02885, EC 5.3.2.M1, 5.3.3.-
   2-Oxohept-3-enedioate ⇌ 2-Hydroxyhepta-2,4-dienedioate  (cytosol)
   Genes: sti:Sthe_2803

21. 3-Maleylpyruvate cis-trans-isomerase, EC 5.2.1.2, 5.2.1.4
   Maleylpyruvate ⇌ 3-Fumarylpyruvate  (cytosol)
   Genes: ssyi:EKG83_12405 or bsd:BLASA_3448

22. 3-Fumarylpyruvate Fumarylhydrolase, EC 3.7.1.-, 3.7.1.20, 3.7.1.5
   3-Fumarylpyruvate + H2O → Pyruvate + H+ + Fumarate  (cytosol)
   Genes: fal:FRAAL6170

Genes: mxe:MYXE_26640, mnv:MNVI_44860, sma:SAVERM_7169, mdx:BTO20_12475, gpo:GPOL_c28920, pact:CA264_20025, mnv:MNVI_18740, mmi:MMAR_2782, mxe:MYXE_28270, nfa:NFA_35620, mxe:MYXE_06840, mit:OCO_26870, bpe:BP0777, mnv:MNVI_18990, mtv:RVBD_0781, mav:MAV_4022, fal:FRAAL6170, mhad:B586_07225, mnv:MNVI_29050, plul:FOB45_04645, sti:Sthe_2803, ssyi:EKG83_12405, bsd:BLASA_3448